One subsystem of AGORA2 Escherichia coli KTE48, a genome-scale metabolic model of Escherichia coli KTE48, version 2.01: 29 reactions and 18 genes.

reaction | equation | compartment | EC | gene rule | PMID
oxidoreductase | 2-Octaprenyl-3-methyl-6-methoxy-1,4-benzoquinone + NADPH + O2 -> H2O + NADP+ + 2-Octaprenyl-3-methyl-5-hydroxy-6-methoxy-1,4-benzoquinone | cytosol | 1.14.13.- | 1182655.3.1587_16.peg | -
3-demethylubiquinone-9 3-o-methyltransferase | S-Adenosyl-L-methionine + 2-Octaprenyl-3-methyl-5-hydroxy-6-methoxy-1,4-benzoquinone <-> S-Adenosyl-L-homocysteine + Ubiquinone-8 | cytosol | 2.1.1.64 | 1182655.3.3268_11.peg or 1182655.3.3268_11.peg | -
S-adenosylmethione,2-demthylmenaquinone methyltransferase (menaquinone 7) | S-Adenosyl-L-homocysteine + Menaquinol 7 + NADP+ -> 2-Demethylmenaquinone 7 + S-Adenosyl-L-methionine + NADPH | cytosol | - | - | -
1,4-dihydroxy-2-naphthoate polyprenyltransferase | 2-Demethylmenaquinone 7 + CO2 + NADH + Diphosphate -> 1,4-Dihydroxy-2-naphthoate + all-trans-Heptaprenyl diphosphate + NAD+ | cytosol | 2.5.1.74 | - | -
1,4-dihydroxy-2-naphthoate octaprenyltransferase (EC 2.5.1.74) | 1,4-Dihydroxy-2-naphthoate + Phytyl diphosphate <-> CO2 + Demethylphylloquinone + H+ + Diphosphate | cytosol | 2.5.1.74 | WP_001307494.1 | -
1,4-dihydroxy-2-naphthoate octaprenyltransferase | 1,4-Dihydroxy-2-naphthoate + all-trans-Octaprenyl diphosphate -> 2-Demethylmenaquinone 8 + CO2 + H+ + Diphosphate | cytosol | - | 1182655.3.370.peg | -
S-adenosylmethione:2-demthylmenaquinone methyltransferase (menaquinone 8) | 2-Demethylmenaquinone 8 + S-Adenosyl-L-methionine <-> S-Adenosyl-L-homocysteine + H+ + Menaquinone 8 | cytosol | - | 1182655.3.223.peg | -
1,4-dihydroxy-2-naphthoate octaprenyltransferase | 1,4-Dihydroxy-2-naphthoate + H+ + all-trans-Octaprenyl diphosphate -> 2-Demethylmenaquinol 8 + CO2 + Diphosphate | cytosol | 2.5.1.74 | WP_001307494.1 | -
S-adenosylmethione:2-demthylmenaquinole methyltransferase (menaquinone 8) | 2-Demethylmenaquinol 8 + S-Adenosyl-L-methionine -> S-Adenosyl-L-homocysteine + H+ + Menaquinol 8 | cytosol | 2.1.1.163 | - | -
3-Dimethylubiquinonol 3-methyltransferase | 2-Octaprenyl-3-methyl-5-hydroxy-6-methoxy-1,4-benzoquinol + S-Adenosyl-L-methionine -> S-Adenosyl-L-homocysteine + H+ + Ubiquinol-8 | cytosol | 2.1.1.64 | - | -
2-octaprenyl-6-hydroxyphenol methylase | 2-Octaprenyl-6-hydroxyphenol + S-Adenosyl-L-methionine -> 2-Octaprenyl-6-methoxyphenol + S-Adenosyl-L-homocysteine + H+ | cytosol | 2.1.1.222, 2.1.1.64 | 1182655.3.3268_11.peg or 1182655.3.3268_11.peg | -
2-octaprenyl-6-methoxyphenol hydroxylase | 2-Octaprenyl-6-methoxyphenol + O2 -> 2-Octaprenyl-6-methoxy-1,4-benzoquinone + H2O | cytosol | 1.14.13.- | 1182655.3.3931.peg | -
2-octaprenyl-6-methoxyphenol hydroxylase (anaerobic) | 2-Octaprenyl-6-methoxyphenol + 2 ATP + 3 H2O + NAD+ -> 2-Octaprenyl-6-methoxy-1,4-benzoquinol + 2 ADP + 3 H+ + NADH + 2 phosphate | cytosol | 1.14.13.- | - | -
2-Octaprenyl-6-methoxy-benzoquinol methylase | 2-Octaprenyl-6-methoxy-1,4-benzoquinol + S-Adenosyl-L-methionine -> 2-Octaprenyl-3-methyl-6-methoxy- 1,4-benzoquinol + S-Adenosyl-L-homocysteine + H+ | cytosol | 2.1.1.201 | - | -
2-Octaprenyl-3-methyl-6-methoxy-1,4-benzoquinol hydroxylase (anaerobic) | 2-Octaprenyl-3-methyl-6-methoxy- 1,4-benzoquinol + 2 ATP + 3 H2O + NAD+ -> 2-Octaprenyl-3-methyl-5-hydroxy-6-methoxy-1,4-benzoquinol + 2 ADP + 3 H+ + NADH + 2 phosphate | cytosol | 1.14.13.- | - | -
Chorismate pyruvate lyase | chorismate -> 4-hydroxybenzoate + Pyruvate | cytosol | 4.1.3.40 | 1182655.3.488_1.peg | -
Hydroxybenzoate octaprenyltransferase | 4-hydroxybenzoate + all-trans-Octaprenyl diphosphate -> 3-Octaprenyl-4-hydroxybenzoate + Diphosphate | cytosol | 2.5.1.39 | 1182655.3.489_4.peg | -
Octaprenyl-hydroxybenzoate decarboxylase | 3-Octaprenyl-4-hydroxybenzoate + H+ -> 2-Octaprenylphenol + CO2 | cytosol | 4.1.1.- | 1182655.3.231_6.peg | -
R04987 | 2-Octaprenylphenol + H+ + NADPH + O2 -> 2-Octaprenyl-6-hydroxyphenol + H2O + NADP+ | cytosol | 1.14.13.- | 1182655.3.3930.peg | -
2-Octaprenylphenol hydroxylase (anaerobic) | 2-Octaprenylphenol + 2 ATP + 3 H2O + NAD+ -> 2-Octaprenyl-6-hydroxyphenol + 2 ADP + 3 H+ + NADH + 2 phosphate | cytosol | - | - | -
2 succinyl 6 hydroxy 2 4 cyclohexadiene 1 carboxylate synthase | 2-Oxoglutarate + H+ + Isochorismate <-> 2-Succinyl-6-hydroxy-2,4-cyclohexadiene-1-carboxylate + CO2 + Pyruvate | cytosol | 4.2.99.20, 2.2.1.9 | - | -
O-succinylbenzoate-CoA synthase | 2-Succinyl-6-hydroxy-2,4-cyclohexadiene-1-carboxylate -> H2O + o-Succinylbenzoate | cytosol | 4.2.1.- | 1182655.3.3295.peg | -
o-succinylbenzoate-CoA ligase | ATP + CoA + o-Succinylbenzoate -> AMP + Diphosphate + O-Succinylbenzoyl-CoA | cytosol | 6.2.1.26 | 1182655.3.3294.peg | -
1,4-dihydroxy-2-naphthoyl-CoA synthase | H+ + O-Succinylbenzoyl-CoA -> 1,4-Dihydroxy-2-naphthoyl-CoA + H2O | cytosol | - | A1S5_RS07545 | -
1,4-dihydroxy-2-naphthoyl-CoA hydrolase | 1,4-Dihydroxy-2-naphthoyl-CoA + H2O -> CoA + 1,4-Dihydroxy-2-naphthoate + H+ | cytosol | - | 1182655.3.2662.peg | -
naphthoate synthase | O-Succinylbenzoyl-CoA -> CoA + 1,4-Dihydroxy-2-naphthoate | cytosol | 4.1.3.36 | 1182655.3.3296.peg | -
isochorismate synthase | chorismate <-> Isochorismate | cytosol | 5.4.99.6 | 1182655.3.3299.peg | -
2-succinyl-5-enolpyruvyl-6-hydroxy-3-cyclohexene-1-carboxylic-acid synthase | 2-Oxoglutarate + H+ + Isochorismate -> 2-Succinyl-5-enolpyruvyl-6-hydroxy-3-cyclohexene-1-carboxylate + CO2 | cytosol | 2.2.1.9 | 1182655.3.3298.peg | -
2-succinyl-6-hydroxy-2,4-cyclohexadiene-1-carboxylate synthase | 2-Succinyl-5-enolpyruvyl-6-hydroxy-3-cyclohexene-1-carboxylate -> 2-Succinyl-6-hydroxy-2,4-cyclohexadiene-1-carboxylate + Pyruvate | cytosol | 4.2.99.20 | 1182655.3.3297.peg | -

Subsystem: Ubiquinone and other terpenoid-quinone biosynthesis